# Histidine Biosynthesis (SMP0392782)

Organism: Alistipes finegoldii DSM 17242
Category: Metabolite Pathway / Metabolic
Propagated by homology from SMP0000830

## Description
Histidine biosynthesis starts with a product of PRPP biosynthesis pathway, phosphoribosyl pyrophosphate which interacts with a hydrogen ion through an ATP phosphoribosyltransferase resulting in an pyrophosphate and a phosphoribosyl-ATP. The phosphoribosyl-ATP interacts with water through a phosphoribosyl-AMP cyclohydrolase / phosphoribosyl-ATP pyrophosphatase resulting in the release of pyrophosphate, hydrogen ion and a phosphoribosyl-AMP. The same enzyme proceeds to interact with phosphoribosyl-AMP and water resulting in a 1-(5'-Phosphoribosyl)-5-amino-4-imidazolecarboxamide. The product is then isomerized by a N-(5'-phospho-L-ribosyl-formimino)-5-amino-1-(5'-phosphoribosyl)-4-imidazolecarboxamide isomerase resulting in a PhosphoribosylformiminoAICAR-phosphate, which reacts with L-glutamine through an imidazole glycerol phosphate synthase resulting in a L-glutamic acid, hydrogen ion, 5-aminoimidazole-4-carboxamide and a D-erythro-imidazole-glycerol-phosphate. D-erythro-imidazole-glycerol-phosphate reacts with a imidazoleglycerol-phosphate dehydratase / histidinol-phosphatase, dehydrating the compound and resulting in a imidazole acetol-phosphate. Next, imidazole acetol-phosphate reacts with L-glutamic acid through a histidinol-phosphate aminotransferase, releasing oxoglutaric acid and L-histidinol-phosphate. The latter compound interacts with water and a imidazoleglycerol-phosphate dehydratase / histidinol-phosphatase resulting in L-histidinol and phosphate. L-histidinol interacts with a NAD-driven histidinol dehydrogenase resulting in a Histidinal. Histidinal in turn reacts with water in a NAD driven histidinal dehydrogenase resulting in L-Histidine. L-Histidine then represses ATP phosphoribosyltransferase, regulation its own biosynthesis.